Pyrimidine metabolism in Corynebacterium freiburgense DSM 45254
Subsystem of 1121360.3 (emmamglass/ProbioticsAndWomensHealth), a genome-scale metabolic model of Corynebacterium freiburgense DSM 45254. It holds 62 reactions and 45 genes.
The model file names no subsystems; reactions are grouped by the subsystem or pathway that their identifiers have in BiGG, VMH, KEGG or MetaCyc, so a group may be only a fragment of its pathway.
The model names genes by KEGG entries, such as pala:CO695_08310. These are probably homologs, not this organism's own genes.

1. Cytidine-5'-Monophosphate Phosphoribohydrolase, EC 3.2.2.10
   CMP + H2O ⇌ Cytosine + alpha-D-Ribose 5-phosphate  (cytosol)
   Genes: pala:CO695_08310

2. 3-Hydroxypropionate:Nadp+ Oxidoreductase, EC 1.1.1.-, 1.1.1.298
   Hydracrylic acid + NADP ⇌ 3-Oxopropanoate + NADPH + H+  (cytosol)
   Genes: rmg:Rhom172_0150

3. P1,P4-Bis(5'-Uridyl)-Tetraphosphate Uridylohydrolase, EC 3.6.1.17
   UppppU + H2O → UTP + H+ + UMP  (cytosol)
   Genes: tth:TT_C1859 or ruk:A4V00_00475

4. ATP:UDP phosphotransferase, EC 2.7.4.6
   ATP + UDP ⇌ ADP + UTP  (cytosol)
   Genes: cdz:CD31A_1786

5. CTP aminohydrolase, EC 3.5.4.13
   H2O + CTP + H+ ⇌ NH3 + UTP  (cytosol)
   Genes: cdp:CD241_2043

6. UTP:cytidine 5'-phosphotransferase, EC 2.7.1.48
   UTP + Cytidine ⇌ UDP + CMP + H+  (cytosol)
   Genes: brr:C1N80_08300

7. UTP:uridine 5'-phosphotransferase, EC 2.7.1.48
   UTP + Uridine ⇌ UDP + H+ + UMP  (cytosol)
   Genes: brr:C1N80_08300

8. Ump Kinase, EC 2.7.4.14, 2.7.4.22, 2.7.4.4
   UMP + ATP + H+ ⇌ ADP + UDP  (cytosol)
   Genes: cxe:FOB82_10865 or cuv:CUREI_05880

9. Rxnqt-4150, EC 3.1.3.5
   H2O + UMP → Uridine + Phosphate  (cytosol)
   Genes: bih:BIP78_1623 or ibu:IB211_02953c

10. Cytidine Deaminase, EC 3.5.4.5
   H2O + H+ + Cytidine ⇌ NH3 + Uridine  (cytosol)
   Genes: cmin:NCTC10288_00553 or dau:Daud_2046

11. ITP:uridine 5'-phosphotransferase, EC 2.7.1.48
   ITP + Uridine ⇌ H+ + IDP + UMP  (cytosol)
   Genes: brr:C1N80_08300

12. ITP:cytidine 5'-phosphotransferase, EC 2.7.1.48
   ITP + Cytidine ⇌ CMP + H+ + IDP  (cytosol)
   Genes: brr:C1N80_08300

13. dUTP:uridine 5'-phosphotransferase, EC 2.7.1.48
   Uridine + dUTP ⇌ H+ + UMP + dUDP  (cytosol)
   Genes: brr:C1N80_08300

14. dGTP:uridine 5'-phosphotransferase, EC 2.7.1.48
   dGTP + Uridine ⇌ H+ + UMP + dGDP  (cytosol)
   Genes: brr:C1N80_08300

15. GTP:uridine 5'-phosphotransferase, EC 2.7.1.48
   GTP + Uridine ⇌ GDP + H+ + UMP  (cytosol)
   Genes: brr:C1N80_08300

16. dCTP:uridine 5'-phosphotransferase, EC 2.7.1.48
   Uridine + dCTP ⇌ H+ + UMP + dCDP  (cytosol)
   Genes: brr:C1N80_08300

17. dTTP:uridine 5'-phosphotransferase, EC 2.7.1.48
   Uridine + TTP ⇌ H+ + UMP + dTDP  (cytosol)
   Genes: brr:C1N80_08300

18. ATP:uridine 5'-phosphotransferase, EC 2.7.1.48
   ATP + Uridine ⇌ ADP + H+ + UMP  (cytosol)
   Genes: brr:C1N80_08300

19. dATP:uridine 5'-phosphotransferase, EC 2.7.1.48
   dATP + Uridine ⇌ H+ + UMP + dADP  (cytosol)
   Genes: brr:C1N80_08300

20. dATP:cytidine 5'-phosphotransferase, EC 2.7.1.48
   dATP + Cytidine ⇌ CMP + H+ + dADP  (cytosol)
   Genes: brr:C1N80_08300

21. Dtdp Phosphotransferase, EC 2.7.4.6
   dTDP + ATP ⇌ ADP + TTP  (cytosol)
   Genes: cdz:CD31A_1786

22. dTTP:cytidine 5'-phosphotransferase, EC 2.7.1.48
   TTP + Cytidine ⇌ CMP + H+ + dTDP  (cytosol)
   Genes: brr:C1N80_08300

23. Thymidylate Kinase, EC 2.7.4.12, 2.7.4.13, 2.7.4.9
   ATP + H+ + dTMP ⇌ ADP + dTDP  (cytosol)
   Genes: cpho:CPHO_09570

24. 2'-Deoxycytidine diphosphate:oxidized-thioredoxin 2'-oxidoreductase, EC 1.17.4.1
   CDP + trdrd ⇌ dCDP + H2O + trdox  (cytosol)
   Genes: caz:CARG_08185 or caqu:CAQU_10180 or pml:ATP_00187

25. Cytidylate Kinase, EC 2.7.4.14, 2.7.4.25
   ATP + H+ + dCMP ⇌ ADP + dCDP  (cytosol)
   Genes: cuv:CUREI_05880

26. Dcdp Phosphotransferase, EC 2.7.4.6
   ATP + dCDP ⇌ dCTP + ADP  (cytosol)
   Genes: cdz:CD31A_1786

27. Dctp Deaminase, EC 3.5.4.13
   H2O + H+ + dCTP ⇌ NH3 + dUTP  (cytosol)
   Genes: cdp:CD241_2043

28. Dutp Pyrophosphatase, EC 3.6.1.19, 3.6.1.23
   dUTP + H2O → dUMP + PPi + 2 H+  (cytosol)
   Genes: cdx:CDES_04755 or cst:CLOST_0588 or caz:CARG_01575 or csta:CSTAT_05920

29. 5,10-Methylenetetrahydrofolate:dUMP C-methyltransferase, EC 2.1.1.45
   5-10-Methylenetetrahydrofolate + dUMP → dTMP + Dihydrofolate  (cytosol)
   Genes: cpeg:CPELA_07750

30. 5'-nucleotidase (dTMP), EC 3.1.3.35, 3.1.3.5
   H2O + dTMP → Thymidine + Phosphate  (cytosol)
   Genes: bih:BIP78_1623 or ibu:IB211_02953c

31. Thymidine:Phosphate Deoxy-Alpha-D-Ribosyltransferase, EC 2.4.2.2, 2.4.2.4
   Phosphate + Thymidine ⇌ Thymine + deoxyribose-1-phosphate  (cytosol)
   Genes: cvt:B843_09690

32. deoxyuridine:orthophosphate 2-deoxy-D-ribosyltransferase, EC 2.4.2.1, 2.4.2.23, 2.4.2.3
   Deoxyuridine + Phosphate ⇌ Uracil + deoxyribose-1-phosphate  (cytosol)
   Genes: dco:SAMEA4475696_1018 or cvt:B843_09690

33. UMP diphosphorylase, EC 2.4.2.9
   Uracil + PRPP → PPi + H+ + UMP  (cytosol)
   Genes: caqu:CAQU_02595 or ccjz:ccrud_07795

34. 5,10-Methylenetetrahydrofolate,Nadph:Dump C-Methyltransferase, EC 2.1.1.148
   5-10-Methylenetetrahydrofolate + dUMP + FADH2 ⇌ FAD + Tetrahydrofolate + dTMP  (cytosol)
   Genes: chm:B842_07910

35. 5'-Nucleotidase (Dump), EC 3.1.3.5
   H2O + dUMP → Phosphate + Deoxyuridine  (cytosol)
   Genes: bih:BIP78_1623 or ibu:IB211_02953c

36. Deoxycytidine aminohydrolase, EC 3.5.4.14, 3.5.4.5
   H2O + H+ + Deoxycytidine ⇌ NH3 + Deoxyuridine  (cytosol)
   Genes: cmin:NCTC10288_00553 or dau:Daud_2046

37. ATP:dUMP phosphotransferase, EC 2.7.4.4, 2.7.4.9
   ATP + H+ + dUMP ⇌ ADP + dUDP  (cytosol)
   Genes: cpho:CPHO_09570

38. 2'-Deoxyuridine 5'-diphosphate:oxidized-thioredoxin, EC 1.17.4.1
   UDP + trdrd ⇌ dUDP + trdox + H2O  (cytosol)
   Genes: caz:CARG_08185 or caqu:CAQU_10180 or pml:ATP_00187

39. Dudp Phosphotransferase, EC 2.7.4.6
   ATP + dUDP ⇌ ADP + dUTP  (cytosol)
   Genes: cdz:CD31A_1786

40. dUTP:cytidine 5'-phosphotransferase, EC 2.7.1.48
   dUTP + Cytidine ⇌ CMP + H+ + dUDP  (cytosol)
   Genes: brr:C1N80_08300

41. Thioredoxin Reductase (Nadph), EC 1.6.4.5, 1.8.1.9
   NADPH + H+ + trdox ⇌ NADP + trdrd  (cytosol)
   Genes: nad:NCTC11293_04798 or tmar:MARIT_0467 or csta:CSTAT_08615 or cvt:B843_12935 or tfa:BW733_11380 or mauu:NCTC10437_03774

42. dCTP:cytidine 5'-phosphotransferase, EC 2.7.1.48
   dCTP + Cytidine ⇌ CMP + H+ + dCDP  (cytosol)
   Genes: brr:C1N80_08300

43. dGTP:cytidine 5'-phosphotransferase, EC 2.7.1.48
   dGTP + Cytidine ⇌ CMP + H+ + dGDP  (cytosol)
   Genes: brr:C1N80_08300

44. CTP synthase, EC 6.3.4.2
   H2O + ATP + L-Glutamine + UTP → ADP + Phosphate + L-Glutamate + CTP + 2 H+  (cytosol)
   Genes: hhm:BN341_18130

45. ATP:CDP phosphotransferase, EC 2.7.4.6
   ATP + CDP ⇌ ADP + CTP  (cytosol)
   Genes: cdz:CD31A_1786

46. Utp:Ammonia Ligase (Adp-Forming), EC 6.3.4.2
   ATP + NH3 + UTP → ADP + Phosphate + CTP + 2 H+  (cytosol)
   Genes: hhm:BN341_18130

47. ODCase, EC 4.1.1.23
   Orotidylic acid + H+ → CO2 + UMP  (cytosol)
   Genes: ccn:H924_07610

48. CARBPSYN-RXN, EC 6.3.5.5
   H2O + 2 ATP + L-Glutamine + H2CO3 → 2 ADP + Phosphate + L-Glutamate + 2 H+ + Carbamoylphosphate  (cytosol)
   Genes: caqu:CAQU_06880 or cmv:CMUST_08530 or mfol:DXT68_04420 or haxi:HAALTHF_04080n

49. ASPCARBTRANS-RXN, EC 2.1.3.2
   L-Aspartate + Carbamoylphosphate → N-Carbamoyl-L-aspartate + Phosphate + H+  (cytosol)
   Genes: caqu:CAQU_06895

50. Dihydroorotase, EC 3.5.2.3
   H+ + N-Carbamoyl-L-aspartate ⇌ H2O + S-Dihydroorotate  (cytosol)
   Genes: chm:B842_07175

51. (S)-dihydroorotate:quinone oxidoreductase, EC 1.3.5.2
   S-Dihydroorotate + Chinone ⇌ Orotate + Quinol  (cytosol)
   Genes: cef:CE1643

52. OPRT, EC 2.4.2.10
   PPi + H+ + Orotidylic acid ⇌ Orotate + PRPP  (cytosol)
   Genes: cdi:DIP2097

53. Dihydropyrimidinase, EC 3.5.2.2
   Hydrouracil + H2O ⇌ 3-Ureidopropanoate + H+  (cytosol)
   Genes: ccn:H924_00135

54. Beta-ureidopropionase, EC 3.5.1.6
   H2O + 2 H+ + 3-Ureidopropanoate → CO2 + NH3 + beta-Alanine  (cytosol)
   Genes: cdx:CDES_06445

55. 5,6-Dihydrothymine amidohydrolase, EC 3.5.2.2
   Dihydrothymine + H2O ⇌ 3-Ureidoisobutyrate + H+  (cytosol)
   Genes: ccn:H924_00135

56. 3-Ureidoisobutyrate amidohydrolase, EC 3.5.1.6
   H2O + 2 H+ + 3-Ureidoisobutyrate → CO2 + NH3 + L-3-Amino-isobutyrate  (cytosol)
   Genes: cdx:CDES_06445

57. 5'-Nucleotidase (Dcmp), EC 3.1.3.-, 3.1.3.5
   dCMP + H2O → Deoxycytidine + Phosphate  (cytosol)
   Genes: bih:BIP78_1623 or ibu:IB211_02953c

58. Cytidine-5'-Monophosphate Phosphohydrolase, EC 3.1.3.5, 3.1.3.91
   H2O + CMP → Cytidine + Phosphate  (cytosol)
   Genes: bih:BIP78_1623 or ibu:IB211_02953c

59. ATP:cytidine 5'-phosphotransferase, EC 2.7.1.-, 2.7.1.213, 2.7.1.48
   ATP + Cytidine ⇌ ADP + CMP + H+  (cytosol)
   Genes: brr:C1N80_08300

60. GTP:cytidine 5'-phosphotransferase, EC 2.7.1.-, 2.7.1.48
   GTP + Cytidine ⇌ GDP + CMP + H+  (cytosol)
   Genes: brr:C1N80_08300

61. Cytidylate Kinase, EC 2.7.4.14, 2.7.4.25
   ATP + CMP + H+ ⇌ ADP + CDP  (cytosol)
   Genes: cuv:CUREI_05880

62. Atp:2'-Deoxy-5-Hydroxymethylcytidine-5'-Diphosphate Phosphotransferase, EC 2.7.4.6
   2'-Deoxy-5-hydroxymethylcytidine-5'-diphosphate + ATP ⇌ 2'-Deoxy-5-hydroxymethylcytidine-5'-triphosphate + ADP  (cytosol)
   Genes: cdz:CD31A_1786

Genes: caz:CARG_08185, caqu:CAQU_10180, pml:ATP_00187, pala:CO695_08310, cdx:CDES_04755, cst:CLOST_0588, caz:CARG_01575, csta:CSTAT_05920, rmg:Rhom172_0150, cxe:FOB82_10865, cuv:CUREI_05880, cpeg:CPELA_07750, tth:TT_C1859, ruk:A4V00_00475, nad:NCTC11293_04798, tmar:MARIT_0467, csta:CSTAT_08615, cvt:B843_12935, tfa:BW733_11380, mauu:NCTC10437_03774, dco:SAMEA4475696_1018, cvt:B843_09690, ccn:H924_07610, caqu:CAQU_06880, cmv:CMUST_08530, mfol:DXT68_04420, haxi:HAALTHF_04080n, ccn:H924_00135, caqu:CAQU_06895, caqu:CAQU_02595, ccjz:ccrud_07795, bih:BIP78_1623, ibu:IB211_02953c, cmin:NCTC10288_00553, dau:Daud_2046, chm:B842_07910, cdi:DIP2097, cdz:CD31A_1786, cef:CE1643, cdx:CDES_06445, chm:B842_07175, cpho:CPHO_09570, cdp:CD241_2043, brr:C1N80_08300, hhm:BN341_18130